One subsystem of Gut microbiome atlas model msp_0139, a genome-scale metabolic model of Coprobacter fastidiosus (metagenomic species pangenome msp_0139): 71 reactions.
The model file names no subsystems; reactions are grouped by the subsystem or pathway that their identifiers have in BiGG, VMH, KEGG or MetaCyc, so a group may be only a fragment of its pathway.

1. ATP phosphohydrolase (protein-secreting), EC 3.6.1.3, 3.6.1.5, 3.6.1.8, 3.6.1.15, 3.6.3.1, 3.6.3.2, 3.6.3.3, 3.6.3.4, 3.6.3.5, 3.6.3.6, 3.6.3.7, 3.6.3.8, 3.6.3.9, 3.6.3.10, 3.6.3.11, 3.6.3.12, 3.6.3.14, 3.6.3.15, 3.6.3.16, 3.6.3.17, 3.6.3.18, 3.6.3.19, 3.6.3.20, 3.6.3.21, 3.6.3.22, 3.6.3.23, 3.6.3.24, 3.6.3.25, 3.6.3.26, 3.6.3.27, 3.6.3.28, 3.6.3.29, 3.6.3.30, 3.6.3.31, 3.6.3.32, 3.6.3.33, 3.6.3.34, 3.6.3.35, 3.6.3.36, 3.6.3.37, 3.6.3.38, 3.6.3.39, 3.6.3.40, 3.6.3.41, 3.6.3.42, 3.6.3.43, 3.6.3.44, 3.6.3.46, 3.6.3.47, 3.6.3.48, 3.6.3.49, 3.6.3.50, 3.6.3.51, 3.6.3.52, 3.6.3.53, 3.6.4.1, 3.6.4.2, 3.6.4.3, 3.6.4.4, 3.6.4.5, 3.6.4.6, 3.6.4.7, 3.6.4.8, 3.6.4.9, 3.6.4.10, 3.6.4.11, 3.6.1.-
   H2O + ATP -> ADP + Phosphate + H+  (cytosol)

2. ATP pyrophosphohydrolase, EC 3.6.1.8
   H2O + ATP -> PPi + AMP  (cytosol)

3. ATP pyrophosphate-lyase (cyclizing), EC 4.6.1.1
   ATP -> PPi + cAMP  (cytosol)

4. ATP:AMP phosphotransferase, EC 2.7.4.3
   ATP + AMP <-> 2 ADP  (cytosol)

5. ATP:carbamate phosphotransferase, EC 2.7.2.2
   ATP + CO2 + NH3 <-> ADP + H+ + Carbamoylphosphate  (cytosol)

6. AMP phosphoribohydrolase, EC 3.2.2.4
   H2O + AMP <-> ribose-5-phosphate + Adenine  (cytosol)

7. AMP:pyrophosphate phosphoribosyltransferase, EC 2.4.2.7, 2.4.2.8
   PRPP + Adenine -> PPi + AMP  (cytosol)

8. Adenosine:orthophosphate ribosyltransferase, EC 2.4.2.1
   Phosphate + H+ + Adenosine <-> Adenine + Ribose 1-phosphate  (cytosol)

9. Deoxyadenosine:orthophosphate ribosyltransferase, EC 2.4.2.1, 2.4.2.4
   Phosphate + H+ + Deoxyadenosine <-> Adenine + deoxyribose-1-phosphate  (cytosol)

10. Deoxyguanosine:orthophosphate ribosyltransferase, EC 2.4.2.1, 2.4.2.4
   Phosphate + H+ + Deoxyguanosine <-> Guanine + deoxyribose-1-phosphate  (cytosol)

11. GMP:pyrophosphate phosphoribosyltransferase, EC 2.4.2.7, 2.4.2.8, 2.4.2.22
   PRPP + Guanine -> PPi + GMP  (cytosol)

12. ATP:(d)GMP phosphotransferase, EC 2.7.4.8
   ATP + GMP <-> ADP + GDP  (cytosol)

13. Guanosine 5'-monophosphate phosphohydrolase, EC 3.1.3.5, 3.1.3.5
   H2O + GMP -> Phosphate + H+ + Guanosine  (cytosol)

14. guanosine:orthophosphate ribosyltransferase, EC 2.4.2.1, 2.4.2.15
   Phosphate + H+ + Guanosine <-> Guanine + Ribose 1-phosphate  (cytosol)

15. Guanine aminohydrolase, EC 3.5.4.3
   H2O + H+ + Guanine -> NH3 + XAN  (cytosol)

16. XMP:pyrophosphate phosphoribosyltransferase, EC 2.4.2.22, 2.4.2.8
   PRPP + XAN -> PPi + XMP  (cytosol)

17. IMP:NAD+ oxidoreductase, EC 1.1.1.205
   H2O + NAD + IMP <-> NADH + H+ + XMP  (cytosol)

18. Xanthosine-5'-phosphate:ammonia ligase (AMP-forming), EC 6.3.4.1, 6.3.5.2
   ATP + NH3 + XMP <-> PPi + AMP + H+ + GMP  (cytosol)

19. Xanthosine-5'-phosphate:L-glutamine amido-ligase (AMP-forming), EC 6.3.5.2
   H2O + ATP + L-Glutamine + XMP -> PPi + AMP + L-Glutamate + H+ + GMP  (cytosol)

20. Xanthosine 5'-phosphate phosphohydrolase, EC 3.1.3.5, 3.1.3.5
   H2O + XMP -> Phosphate + H+ + Xanthosine  (cytosol)

21. Xanthosine:orthophosphate ribosyltransferase, EC 2.4.2.1
   Phosphate + H+ + Xanthosine <-> XAN + Ribose 1-phosphate  (cytosol)

22. inosine:orthophosphate ribosyltransferase, EC 2.4.2.1, 2.4.2.15
   Phosphate + H+ + Inosine <-> HYXN + Ribose 1-phosphate  (cytosol)

23. IMP:pyrophosphate phosphoribosyltransferase, EC 2.4.2.8
   PRPP + HYXN -> PPi + IMP  (cytosol)

24. Inosine 5'-monophosphate phosphohydrolase, EC 3.1.3.5, 3.1.3.5
   H2O + IMP -> Phosphate + H+ + Inosine  (cytosol)

25. IMP 1,2-hydrolase (decyclizing), EC 3.5.4.10
   H2O + IMP <-> FAICAR  (cytosol)

26. IMP:L-aspartate ligase (GDP-forming), EC 6.3.4.4
   GTP + L-Aspartate + IMP <-> Phosphate + GDP + 2 H+ + Adenylosuccinate  (cytosol)

27. N6-(1,2-Dicarboxyethyl)AMP AMP-lyase, EC 4.3.2.2
   Adenylosuccinate <-> AMP + Fumarate  (cytosol)

28. 1-(5'-Phosphoribosyl)-5-amino-4-(N-succinocarboxamide)-imidazole, EC 4.3.2.2
   SAICAR <-> Fumarate + AICAR  (cytosol)

29. 10-Formyltetrahydrofolate:5'-phosphoribosyl-5-amino-4-, EC 2.1.2.3
   10-Formyltetrahydrofolate + AICAR -> Tetrahydrofolate + FAICAR  (cytosol)

30. Deoxyinosine:orthophosphate ribosyltransferase, EC 2.4.2.1, 2.4.2.4
   Phosphate + H+ + Deoxyinosine <-> HYXN + deoxyribose-1-phosphate  (cytosol)

31. Adenosine 5'-monophosphate phosphohydrolase, EC 3.1.3.5, 3.1.3.5
   H2O + AMP -> Phosphate + H+ + Adenosine  (cytosol)

32. ATP:adenosine 5'-phosphotransferase, EC 2.7.1.20, 2.7.1.74
   ATP + Adenosine -> ADP + AMP  (cytosol)

33. Adenosine aminohydrolase, EC 3.5.4.4
   H2O + H+ + Adenosine -> NH3 + Inosine  (cytosol)

34. P1,P3-Bis(5'-adenosyl) triphosphate adenylohydrolase, EC 3.6.1.29
   H2O + ApppA -> ADP + AMP  (cytosol)

35. Guanosine 5'-triphosphate pyrophosphohydrolase, EC 3.6.1.8, 3.6.1.19
   H2O + GTP -> PPi + GMP  (cytosol)

36. ATP:GTP 3'-pyrophosphotransferase, EC 2.7.6.5
   ATP + GTP -> AMP + Guanosine 5'-triphosphate,3'-diphosphate  (cytosol)

37. Guanosine 3'-diphosphate 5'-triphosphate 5'-phosphohydrolase, EC 3.6.1.11, 3.6.1.40
   H2O + Guanosine 5'-triphosphate,3'-diphosphate -> Phosphate + H+ + Guanosine 3',5'-bis(diphosphate)  (cytosol)

38. Guanosine-3',5'-bis(diphosphate) 3'-pyrophosphohydrolase, EC 3.1.7.2
   H2O + Guanosine 3',5'-bis(diphosphate) -> PPi + GDP  (cytosol)

39. GTP:pyruvate O2-phosphotransferase, EC 2.7.1.40
   GDP + Phosphoenolpyruvate -> Pyruvate + GTP  (cytosol)

40. GTP pyrophosphate-lyase (cyclizing), EC 4.6.1.1, 4.6.1.2
   GTP -> PPi + cGMP  (cytosol)

41. Inosine 5'-triphosphate pyrophosphohydrolase, EC 3.6.1.8, 3.6.1.19
   H2O + ITP -> PPi + IMP  (cytosol)

42. ADPribose ribophosphohydrolase, EC 3.6.1.13
   H2O + ADPribose -> AMP + ribose-5-phosphate  (cytosol)

43. 5-Phosphoribosylamine:pyrophosphate phosphoribosyltransferase, EC 2.4.2.14
   H2O + L-Glutamine + PRPP -> PPi + L-Glutamate + 5-Phosphoribosylamine  (cytosol)

44. 5-Phospho-D-ribosylamine:glycine ligase (ADP-forming), EC 6.3.4.13
   ATP + Glycine + 5-Phosphoribosylamine -> ADP + Phosphate + H+ + GAR  (cytosol)

45. 10-Formyltetrahydrofolate:5'-phosphoribosylglycinamide, EC 2.1.2.2
   10-Formyltetrahydrofolate + GAR -> H+ + Tetrahydrofolate + N-Formyl-GAR  (cytosol)

46. 5'-Phosphoribosylformylglycinamide:L-glutamine amido-ligase, EC 6.3.5.3
   H2O + ATP + L-Glutamine + N-Formyl-GAR -> ADP + Phosphate + L-Glutamate + H+ + 5'-Phosphoribosylformylglycinamidine  (cytosol)

47. 2-(Formamido)-N1-(5-phosphoribosyl)acetamidine cyclo-ligase, EC 6.3.3.1
   ATP + 5'-Phosphoribosylformylglycinamidine <-> ADP + Phosphate + H+ + AIR  (cytosol)

48. Deoxyadenosine aminohydrolase, EC 3.5.4.4
   H2O + H+ + Deoxyadenosine -> NH3 + Deoxyinosine  (cytosol)

49. XTP pyrophosphohydrolase, EC 3.6.1.19
   H2O + XTP -> PPi + XMP  (cytosol)

50. 2'-Deoxyinosine-5'-triphosphate pyrophosphohydrolase, EC 3.6.1.19
   H2O + dITP -> PPi + dIMP  (cytosol)

51. 2',3'-Cyclic AMP 3'-nucleotidohydrolase, EC 3.1.4.16
   H2O + 2',3'-Cyclic AMP -> 3'-AMP  (cytosol)

52. 3'-Adenosine monophosphate phosphohydrolase, EC 3.1.3.6
   H2O + 3'-AMP -> Phosphate + H+ + Adenosine  (cytosol)

53. 1-(5'-Phosphoribosyl)-5-amino-4-imidazolecarboxamide:pyrophosphate, EC 2.4.2.7
   PRPP + 5-Amino-4-imidazolecarboxyamide -> PPi + AICAR  (cytosol)

54. 1-(5-Phosphoribosyl)-5-amino-4-carboxyimidazole:L-aspartate ligase, EC 6.3.2.6
   ATP + L-Aspartate + 5'-Phosphoribosyl-4-carboxy-5-aminoimidazole -> ADP + Phosphate + 2 H+ + SAICAR  (cytosol)

55. 2',3'-Cyclic GMP 3'-nucleotidohydrolase, EC 3.1.4.16
   H2O + 2',3'-Cyclic GMP -> Gp  (cytosol)

56. Guanosine 3'-phosphate phosphohydrolase, EC 3.1.3.6
   H2O + Gp -> Phosphate + H+ + Guanosine  (cytosol)

57. 5-carboxyamino-1-(5-phospho-D-ribosyl)imidazole carboxymutase, EC 5.4.99.18
   5'-Phosphoribosyl-4-carboxy-5-aminoimidazole -> H+ + 5-phosphoribosyl-5-carboxyaminoimidazole  (cytosol)

58. Ribonucleotide reductase: GDP, EC 1.17.4.1
   GDP + trdrd -> H2O + dGDP + trdox  (cytosol)

59. dATP:pyruvate O2-phosphotransferase, EC 2.7.1.40
   Phosphoenolpyruvate + dGDP -> Pyruvate + dGTP  (cytosol)

60. 2'-Deoxyguanosine 5'-triphosphate pyrophosphohydrolase, EC 3.6.1.19
   H2O + dGTP -> PPi + dGMP  (cytosol)

61. 2'-Deoxyguanosine 5'-monophosphate phosphohydrolase, EC 3.1.3.5, 3.1.3.5
   H2O + dGMP -> Phosphate + H+ + Deoxyguanosine  (cytosol)

62. dGTP triphosphohydrolase, EC 3.1.5.1
   H+ + Deoxyguanosine + Triphosphate -> H2O + dGTP  (cytosol)

63. ATP:(d)GMP phosphotransferase, EC 2.7.4.12, 2.7.4.8
   ATP + dGMP <-> ADP + dGDP  (cytosol)

64. Ribonucleotide reductase: GTP, EC 1.17.4.2
   GTP + trdrd -> H2O + dGTP + trdox  (cytosol)

65. ADP:ATP adenylyltransferase, EC 2.7.7.53
   Phosphate + H+ + AppppA -> ATP + ADP  (cytosol)

66. 3'-Phosphoadenylylsulfate nucleotidohydrolase, EC 3.6.1.9, 3.6.2.2
   H2O + 3-phosphoadenylylsulfate -> Adenosine 3-5-bisphosphate + Sulfate + H+  (cytosol)

67. ATP:sulfate adenylyltransferase, EC 2.7.7.4
   ATP + Sulfate + H+ -> PPi + APS  (cytosol)

68. ATP:adenylylsulfate 3'-phosphotransferase, EC 2.7.1.25
   ATP + APS -> ADP + 3-phosphoadenylylsulfate  (cytosol)

69. APS:ATP adenylyltransferase, EC 2.7.7.53
   ATP + APS -> Sulfate + H+ + AppppA  (cytosol)

70. (S)-Ureidoglycolate:NAD+ oxidoreductase, EC 1.1.1.154
   NADH + H+ + Oxalurate -> NAD + Ureidoglycolate  (cytosol)

71. (S)-Ureidoglycolate:NADP+ oxidoreductase, EC 1.1.1.154
   NADP + Ureidoglycolate <-> NADPH + H+ + Oxalurate  (cytosol)

Subsystem: Purine metabolism